Path2Models BMID000000141540: Selenocompound metabolism
Organism: Moranella endobia (strain PCIT)
5 reactions and 4 genes.
The model assigns no subsystems; reactions are grouped by the KEGG pathway of their KEGG reaction, so a group may be only a fragment of its pathway. Arrows are two-way because the pipeline did not curate directions.

reaction | equation | compartment | EC | gene rule | PMID
Hydrogen selenide:NADP+ oxidoreductase | 2 H(+) + 3 H2O + 3 NADP(+) + hydrogen selenide <=> 5 H(+) + selenous acid + 3 NADPH | intracellular | 1.8.1.2, 1.8.1.9 | MEPCIT_451 | -
Selenomethionine:tRNAMet ligase (AMP-forming) | diphosphate(3-) + AMP + Sem-tRNA(Met) <=> L-selenomethionine + ATP + tRNA(Met) | intracellular | 6.1.1.10 | MEPCIT_350 | -
L-selenocysteine selenide-lyase (L-alanine-forming) | H(+) + L-alanine zwitterion + an oxidized electron acceptor + hydrogen selenide <=> AH2 + L-selenocysteine zwitterion | intracellular | 4.4.1.16 | MEPCIT_378 or MetaCyc_GHNJ_391_MONOMER | -
Se-methyl-L-selenocysteine methaneselenol-lyase (deaminating; pyruvate-forming) | H2O + Se-methyl-L-selenocysteine zwitterion <=> NH4(+) + pyruvate + methylselenol | intracellular | 4.4.1.16 | MEPCIT_378 | -
methaneselenol:NADP+ oxidoreductase | 2 H2O + 2 NADP(+) + methylselenol <=> 2 H(+) + Methylselenic acid + 2 NADPH | intracellular | 1.8.1.9 | MEPCIT_451 | -